One subsystem of myb71 (jotech/gapseq), a genome-scale metabolic model of an organism or community that the file does not name: 9 reactions and 4 genes.

reaction | equation | compartment | EC | gene rule | PMID
L-phenylalanine ammonia-lyase (trans-cinnamate-forming) | L-Phenylalanine → NH3 + (E)-Cinnamate | cytosol | 4.3.1.23, 4.3.1.25 | MYb71_1_1971 | -
trans-Cinnamate:CoA ligase (AMP-forming) | ATP + CoA + (E)-Cinnamate → PPi + H+ + AMP + Cinnamoyl-CoA | cytosol | 6.2.1.12 | MYb71_2_2101 | -
L-tyrosine ammonia-lyase (trans-p-hydroxycinnamate-forming) | L-Tyrosine → NH3 + 4-Coumarate | cytosol | 4.3.1.23, 4.3.1.25 | MYb71_1_1971 | -
4-Coumarate:CoA ligase (AMP-forming) | ATP + CoA + 4-Coumarate → PPi + H+ + AMP + 4-Coumaroyl-CoA | cytosol | 6.2.1.12 | MYb71_2_2101 | -
3,4-Dihydroxy-L-phenylalanine ammonia-lyase | L-Dopa → NH3 + Caffeate | cytosol | 4.3.1.23, 4.3.1.25 | MYb71_1_1971 | -
Caffeate:CoA ligase (AMP-forming) | ATP + CoA + Caffeate → PPi + H+ + AMP + Caffeoyl-CoA | cytosol | 6.2.1.12 | MYb71_2_2101 | -
Ferulate:CoA ligase (AMP-forming) | ATP + CoA + Ferulate → PPi + H+ + AMP + Feruloyl-CoA | cytosol | 6.2.1.34 | MYb71_1_309 or MYb71_1_622 or MYb71_2_2101 | -
Sinapate:CoA ligase (AMP-forming) | ATP + CoA + Sinapate → PPi + H+ + AMP + Sinapoyl-CoA | cytosol | 6.2.1.12 | MYb71_2_2101 | -
4-coumarate:CoA ligase (AMP-forming) | ATP + CoA + 5-Hydroxyferulate → PPi + AMP + 5-Hydroxyferuloyl-CoA | cytosol | 6.2.1.12 | MYb71_2_2101 | -

Genes: MYb71_1_1971, MYb71_2_2101, MYb71_1_309, MYb71_1_622

Subsystem: coumarins biosynthesis (engineered)